Lactobacillus salivarius JCM1046 (Tjmoutinho/Lactobacillus): Nicotinate and nicotinamide metabolism
Organism: Ligilactobacillus salivarius
8 reactions and 7 genes.
The model file names no subsystems; reactions are grouped by the subsystem or pathway that their identifiers have in BiGG, VMH, KEGG or MetaCyc, so a group may be only a fragment of its pathway.

reaction | equation | compartment | EC | gene rule | PMID
Nicotinamide amidohydrolase | H2O + Nicotinamide -> NH3 + Niacin | cytosol | 3.5.1.19, 3.5.1.4 | 1624_._19_._peg_._1540 | -
Nicotinate D-ribonucleotide:diphosphate phosphoribosyltransferase | PPi + Nicotinate ribonucleotide <-> PRPP + Niacin | cytosol | 2.4.2.11 | 1624_._19_._peg_._1221 | -
Nicotinate-nucleotide:pyrophosphate phosphoribosyltransferase (carboxylating) | H+ + PRPP + Quinolinate -> CO2 + PPi + Nicotinate ribonucleotide | cytosol | 2.4.2.19 | 1624_._19_._peg_._1277 | -
ATP:nicotinamide-nucleotide adenylyltransferase | ATP + Nicotinate ribonucleotide <-> PPi + Deamido-NAD | cytosol | 2.7.7.1, 2.7.7.18 | 1624_._19_._peg_._519 or 1624_._19_._peg_._519 | -
deamido-NAD+:ammonia ligase (AMP-forming) | ATP + NH3 + Deamido-NAD -> NAD + PPi + AMP + 2 H+ | cytosol | 6.3.1.5, 6.3.5.1 | 1624_._19_._peg_._1220 | -
ATP:N-ribosylnicotinamide 5'-phosphotransferase | ATP + N-Ribosylnicotinamide <-> ADP + H+ + Nicotinamide ribonucleotide | cytosol | 2.7.1.22 | 1624_._19_._peg_._594 | -
ATP:nicotinamide-nucleotide adenylyltransferase | ATP + Nicotinamide ribonucleotide <-> NAD + PPi | cytosol | 2.7.7.1, 2.7.7.18 | 1624_._19_._peg_._519 | -
ATP:NAD+ 2'-phosphotransferase | ATP + NAD <-> NADP + ADP + H+ | cytosol | 2.7.1.23 | 1624_._19_._peg_._1271 | -